One subsystem of 1262703.0 (lanl/friendlyNets), a genome-scale metabolic model of Anaerotruncus sp. CAG:390: 6 reactions and 5 genes.
The model file names no subsystems; reactions are grouped by the subsystem or pathway that their identifiers have in BiGG, VMH, KEGG or MetaCyc, so a group may be only a fragment of its pathway.

1. ATP:pantothenate 4'-phosphotransferase, EC 2.7.1.33
   PAN + ATP -> 4-phosphopantothenate + ADP + H+  (cytosol)
   Genes: CDE04101.1

2. (R)-Pantoate:NADP+ 2-oxidoreductase, EC 1.1.1.169
   Pantoate + NADP <-> 2-Dehydropantoate + NADPH + H+  (cytosol)
   Genes: CDE03098.1 or CDE03241.1

3. ATP:pantothenate 4'-phosphotransferase, EC 2.7.1.33, 2.7.1.34
   Pantetheine + ATP -> ADP + H+ + Phosphopantetheine  (cytosol)
   Genes: CDE04101.1

4. ATP:pantetheine-4'-phosphate adenylyltransferase, EC 2.7.7.3
   Phosphopantetheine + ATP -> PPi + Dephospho-CoA  (cytosol)
   Genes: CDE06018.1

5. ATP:dephospho-CoA 3'-phosphotransferase, EC 2.7.1.24
   Dephospho-CoA + ATP -> ADP + CoA + H+  (cytosol)
   Genes: CDE06088.1

6. CoA:apo-[acyl-carrier-protein] pantetheinephosphotransferase, EC 2.7.8.-, 2.7.8.7
   CoA + apo-ACP -> Adenosine 3-5-bisphosphate + ACP  (cytosol)

Subsystem: Pantothenate and CoA biosynthesis